Transport in Dorea formicigenerans ATCC 27755
Subsystem of . (ModelSEED/MicrobiomeNotebooks), a genome-scale metabolic model of Dorea formicigenerans ATCC 27755. It holds 130 reactions and 139 genes.
The model file names no subsystems; reactions are grouped by the subsystem or pathway that their identifiers have in BiGG, VMH, KEGG or MetaCyc, so a group may be only a fragment of its pathway.

reaction | equation | compartment | EC | gene rule | PMID
Transport of dicarboxylates, extracellular | H+ [extracellular] + Fumarate [extracellular] <-> H+ [cytosol] + Fumarate [cytosol] | several | 2.A.56.-.- | PEIHBN_13655 | -
D-galactose transport via ABC system | H2O [cytosol] + ATP [cytosol] + Galactose [extracellular] -> ADP [cytosol] + Phosphate [cytosol] + H+ [cytosol] + Galactose [cytosol] | several | - | PEIHBN_12395 and PEIHBN_12400 and (PEIHBN_12375 or PEIHBN_12405) | -
Transport of succinate, extracellular | Succinate [extracellular] + H+ [extracellular] <-> Succinate [cytosol] + H+ [cytosol] | several | 2.A.56.-.- | PEIHBN_13655 | -
Lead (Pb+2) ABC transporter | H2O [cytosol] + ATP [cytosol] + Pb [cytosol] -> ADP [cytosol] + Phosphate [cytosol] + H+ [cytosol] + Pb [extracellular] | several | - | PEIHBN_02480 or PEIHBN_08275 or PEIHBN_11490 or PEIHBN_11500 | -
arsenobetaine transport in via proton symport | H+ [extracellular] + ARSENOBETAINE [extracellular] <-> H+ [cytosol] + ARSENOBETAINE [cytosol] | several | - | PEIHBN_09750 | -
oligopeptide-transporting ATPase | H2O [cytosol] + ATP [cytosol] + L-alanylglycine [extracellular] -> ADP [cytosol] + Phosphate [cytosol] + H+ [cytosol] + L-alanylglycine [cytosol] | several | 3.6.3.23, 3.A.1.5.- | PEIHBN_05185 | -
Dipeptide transport via ABC system (ala-thr) | H2O [cytosol] + ATP [cytosol] + ala-L-Thr-L [extracellular] -> ADP [cytosol] + Phosphate [cytosol] + H+ [cytosol] + ala-L-Thr-L [cytosol] | several | 3.A.1.5.- | PEIHBN_05185 | -
Dipeptide transport via ABC system (ala-glu) | H2O [cytosol] + ATP [cytosol] + ala-L-glu-L [extracellular] -> ADP [cytosol] + Phosphate [cytosol] + H+ [cytosol] + ala-L-glu-L [cytosol] | several | 3.A.1.5.- | PEIHBN_05185 | -
salicin transport via PEP:Pyr PTS | Phosphoenolpyruvate [cytosol] + Salicin [extracellular] <-> Pyruvate [cytosol] + Salicin-6P [cytosol] | several | - | PEIHBN_09835 or PEIHBN_09860 | -
D-glucosamine transport via PEP:Pyr PTS | Phosphoenolpyruvate [cytosol] + GLUM [extracellular] <-> Pyruvate [cytosol] + D-Glucosamine phosphate [cytosol] | several | - | PEIHBN_09835 or PEIHBN_09860 | -
D-fructose transport via PEP:Pyr PTS | Phosphoenolpyruvate [cytosol] + D-Fructose [extracellular] <-> Pyruvate [cytosol] + D-fructose-1-phosphate [cytosol] | several | - | PEIHBN_09845 and PEIHBN_09845 and PEIHBN_09845 and (PEIHBN_09835 or PEIHBN_09860) | -
mannitol transport via PEP:Pyr PTS | Phosphoenolpyruvate [cytosol] + D-Mannitol [extracellular] <-> Pyruvate [cytosol] + D-mannitol-1-phosphate [cytosol] | several | - | PEIHBN_09835 or PEIHBN_09860 | -
maltose transport via PEP:Pyr PTS | Phosphoenolpyruvate [cytosol] + Maltose [extracellular] <-> Pyruvate [cytosol] + maltose-6-phosphate [cytosol] | several | - | PEIHBN_09835 or PEIHBN_09860 | -
sucrose transport via PEP:Pyr PTS | Phosphoenolpyruvate [cytosol] + Sucrose [extracellular] <-> Pyruvate [cytosol] + 6-Phosphosucrose [cytosol] | several | - | PEIHBN_09835 or PEIHBN_09860 | -
Galactitol transport via PEP:Pyr PTS | Phosphoenolpyruvate [cytosol] + Dulcose [extracellular] <-> Pyruvate [cytosol] + Galactitol 1-phosphate [cytosol] | several | - | PEIHBN_09835 or PEIHBN_09860 | -
N-Acetyl-D-glucosamine transport via PEP:Pyr PTS | Phosphoenolpyruvate [cytosol] + N-Acetyl-D-glucosamine [extracellular] <-> Pyruvate [cytosol] + N-Acetyl-D-glucosamine 6-phosphate [cytosol] | several | - | PEIHBN_09835 or PEIHBN_09860 | -
arbutin transport via PEP:Pyr PTS | Phosphoenolpyruvate [cytosol] + Ursin [extracellular] <-> Pyruvate [cytosol] + Arbutin-6P [cytosol] | several | - | PEIHBN_09835 or PEIHBN_09860 | -
D-mannose transport via PEP:Pyr PTS | Phosphoenolpyruvate [cytosol] + D-Mannose [extracellular] <-> Pyruvate [cytosol] + D-mannose-6-phosphate [cytosol] | several | - | PEIHBN_10940 and PEIHBN_10940 and (PEIHBN_09835 or PEIHBN_09860) | -
trehalose transport via PEP:Pyr PTS | Phosphoenolpyruvate [cytosol] + TRHL [extracellular] <-> Pyruvate [cytosol] + Trehalose 6-phosphate [cytosol] | several | - | PEIHBN_09835 or PEIHBN_09860 | -
pyruvate reversible transport via proton symport | Pyruvate [extracellular] + H+ [extracellular] <-> Pyruvate [cytosol] + H+ [cytosol] | several | - | - | -
calcium efflux  via ABC system | H2O [cytosol] + ATP [cytosol] + Ca2+ [cytosol] -> ADP [cytosol] + Phosphate [cytosol] + Ca2+ [extracellular] + H+ [cytosol] | several | 3.6.3.-, 3.6.3.8, 7.2.2.h | PEIHBN_03605 | -
calcium transport in/out via proton antiporter | Ca2+ [cytosol] + H+ [extracellular] <-> Ca2+ [extracellular] + H+ [cytosol] | several | 2.A.19.-.- | PEIHBN_04615 | -
Na+/Proline-L symporter | L-Proline [extracellular] + Na+ [extracellular] <-> L-Proline [cytosol] + Na+ [cytosol] | several | - | PEIHBN_02710 or PEIHBN_07165 | -
Cadmium-translocating P-type ATPase | H2O [cytosol] + ATP [cytosol] + Cd2+ [cytosol] -> ADP [cytosol] + Phosphate [cytosol] + H+ [cytosol] + Cd2+ [extracellular] | several | 3.6.3.3, 3.6.3.46, 3.A.3.-.- | PEIHBN_02480 or PEIHBN_08275 or PEIHBN_11490 or PEIHBN_11500 | -
ATP phosphohydrolase (glycerol-3-phosphate-importing) | H2O [cytosol] + ATP [cytosol] + Glycerol-3-phosphate [extracellular] -> ADP [cytosol] + Phosphate [cytosol] + H+ [cytosol] + Glycerol-3-phosphate [cytosol] | several | 3.6.3.20, 7.6.2.j | PEIHBN_08560 | -
Na+/glutamate symport | L-Glutamate [extracellular] + Na+ [extracellular] <-> L-Glutamate [cytosol] + Na+ [cytosol] | several | - | PEIHBN_10570 or PEIHBN_11695 | -
GLUt2 | L-Glutamate [extracellular] + H+ [extracellular] <-> L-Glutamate [cytosol] + H+ [cytosol] | several | - | PEIHBN_10400 or PEIHBN_10570 or PEIHBN_11695 | -
nonpolar-amino-acid-transporting ATPase | H2O [cytosol] + ATP [cytosol] + L-Leucine [extracellular] -> ADP [cytosol] + Phosphate [cytosol] + H+ [cytosol] + L-Leucine [cytosol] | several | 3.6.3.22 | PEIHBN_03370 and PEIHBN_03375 and PEIHBN_02255 and PEIHBN_03380 and PEIHBN_03390 and PEIHBN_03385 | -
Branched chain amino acid:H+ symporter (Leucine) | H+ [extracellular] + L-Leucine [extracellular] <-> H+ [cytosol] + L-Leucine [cytosol] | several | - | PEIHBN_04685 | -
chromate transport out via proton antiport | H+ [extracellular] + chromate [cytosol] <-> H+ [cytosol] + chromate [extracellular] | several | 2.A.51.-.- | PEIHBN_08700 | -
oligopeptide-transporting ATPase | H2O [cytosol] + ATP [cytosol] + Cys-Gly [extracellular] -> ADP [cytosol] + Phosphate [cytosol] + H+ [cytosol] + Cys-Gly [cytosol] | several | 3.6.3.23, 3.A.1.5.- | PEIHBN_05185 | -
nickel transport via ABC system | H2O [cytosol] + ATP [cytosol] + Ni2+ [extracellular] -> ADP [cytosol] + Phosphate [cytosol] + H+ [cytosol] + Ni2+ [cytosol] | several | 3.6.3.24, 7.2.2.i | (PEIHBN_08330 or PEIHBN_13135) and (PEIHBN_08320 or PEIHBN_08325) and (PEIHBN_08335 or PEIHBN_13140) | -
hexanesulfonate transport via ABC system | H2O [cytosol] + ATP [cytosol] + hexanesulfonate [extracellular] -> ADP [cytosol] + Phosphate [cytosol] + H+ [cytosol] + hexanesulfonate [cytosol] | several | - | PEIHBN_10320 | -
potassium irreversible transport via proton symporter | H+ [extracellular] + K+ [extracellular] <-> H+ [cytosol] + K+ [cytosol] | several | 2.A.37.-.- | PEIHBN_10365 or PEIHBN_10370 | -
oligopeptide-transporting ATPase | H2O [cytosol] + ATP [cytosol] + Gly-Met [extracellular] -> ADP [cytosol] + Phosphate [cytosol] + H+ [cytosol] + Gly-Met [cytosol] | several | 3.6.3.23, 3.A.1.5.- | PEIHBN_05185 | -
phosphate-transporting ATPase | H2O [cytosol] + ATP [cytosol] + Phosphate [extracellular] -> ADP [cytosol] + 2 Phosphate [cytosol] + H+ [cytosol] | several | 3.6.3.27, 3.A.1.7.-, 7.3.2.1 | ((PEIHBN_01520 or PEIHBN_02060 or PEIHBN_06765) and (PEIHBN_01505 or PEIHBN_02075) and (PEIHBN_01515 or PEIHBN_02065) and (PEIHBN_01510 or PEIHBN_02070)) or PEIHBN_01460 or PEIHBN_02120 or PEIHBN_02245 or PEIHBN_02350 or PEIHBN_03230 or PEIHBN_03385 or PEIHBN_03390 or PEIHBN_04220 or PEIHBN_04340 or PEIHBN_04985 or PEIHBN_05090 or PEIHBN_05095 or PEIHBN_06365 or PEIHBN_06470 or PEIHBN_06525 or PEIHBN_06795 or PEIHBN_06850 or PEIHBN_09175 or PEIHBN_10295 or PEIHBN_11000 or PEIHBN_12655 or PEIHBN_12870 or PEIHBN_13075 or PEIHBN_13080 or PEIHBN_13515 or PEIHBN_15020 or PEIHBN_15280 | -
Transport of citrate, extracellular | H+ [extracellular] + Citrate [extracellular] <-> H+ [cytosol] + Citrate [cytosol] | several | 2.A.1.6.- | PEIHBN_05380 or PEIHBN_12430 | -
ATP phosphohydrolase (polar-amino-acid-importing) | H2O [cytosol] + ATP [cytosol] + L-Histidine [extracellular] -> ADP [cytosol] + Phosphate [cytosol] + H+ [cytosol] + L-Histidine [cytosol] | several | 3.6.3.21 | PEIHBN_09130 | -
oligopeptide-transporting ATPase | H2O [cytosol] + ATP [cytosol] + ala-L-asp-L [extracellular] -> ADP [cytosol] + Phosphate [cytosol] + H+ [cytosol] + ala-L-asp-L [cytosol] | several | 3.6.3.23, 3.A.1.5.- | PEIHBN_05185 | -
Branched chain amino acid:H+ symporter (Isoleucine) | H+ [extracellular] + L-Isoleucine [extracellular] <-> H+ [cytosol] + L-Isoleucine [cytosol] | several | - | PEIHBN_04685 | -
ethanesulfonate transport via ABC system | H2O [cytosol] + ATP [cytosol] + ethanesulfonate [extracellular] -> ADP [cytosol] + Phosphate [cytosol] + H+ [cytosol] + ethanesulfonate [cytosol] | several | - | PEIHBN_10320 | -
ATP phosphohydrolase (taurine-importing) | H2O [cytosol] + ATP [cytosol] + Taurine [extracellular] -> ADP [cytosol] + Phosphate [cytosol] + H+ [cytosol] + Taurine [cytosol] | several | 3.6.3.36, 3.A.1.17.- | PEIHBN_10320 | -
Gly-Phe ABC transporters | H2O [cytosol] + ATP [cytosol] + Gly-Phe [extracellular] -> ADP [cytosol] + Phosphate [cytosol] + H+ [cytosol] + Gly-Phe [cytosol] | several | 3.A.1.5.- | PEIHBN_05185 | -
spermidine transport via ABC system | H2O [cytosol] + ATP [cytosol] + Spermidine [extracellular] -> ADP [cytosol] + Phosphate [cytosol] + H+ [cytosol] + Spermidine [cytosol] | several | 3.6.3.31 | PEIHBN_08945 and PEIHBN_08935 and (PEIHBN_07085 or PEIHBN_08935) and PEIHBN_08945 and PEIHBN_08940 | -
D-xylose transport in via proton symport | H+ [extracellular] + Xylose [extracellular] <-> H+ [cytosol] + Xylose [cytosol] | several | - | PEIHBN_05365 | -
Aspartate-H+ symport | L-Aspartate [extracellular] + H+ [extracellular] <-> L-Aspartate [cytosol] + H+ [cytosol] | several | - | PEIHBN_10570 or PEIHBN_11695 | -
L-alanine transport in via proton symport | L-Alanine [extracellular] + H+ [extracellular] <-> L-Alanine [cytosol] + H+ [cytosol] | several | - | PEIHBN_09110 or PEIHBN_09115 or PEIHBN_15365 | -
Alanine-Sodium symporter | L-Alanine [extracellular] + Na+ [extracellular] <-> L-Alanine [cytosol] + Na+ [cytosol] | several | - | PEIHBN_09110 or PEIHBN_09115 or PEIHBN_15365 | -
Gly-Cys ABC transporters | H2O [cytosol] + ATP [cytosol] + Gly-Cys [extracellular] -> ADP [cytosol] + Phosphate [cytosol] + H+ [cytosol] + Gly-Cys [cytosol] | several | 3.A.1.5.- | PEIHBN_00075 and (PEIHBN_00080 or PEIHBN_13125) and PEIHBN_05185 | -
putrescine transport via ABC system | H2O [cytosol] + ATP [cytosol] + Putrescine [extracellular] -> ADP [cytosol] + Phosphate [cytosol] + H+ [cytosol] + Putrescine [cytosol] | several | 3.6.3.31 | PEIHBN_08945 and PEIHBN_08935 and (PEIHBN_07085 or PEIHBN_08935) and PEIHBN_08945 and PEIHBN_08940 | -
Xanthine ion-coupled transport | H+ [extracellular] + XAN [extracellular] <-> H+ [cytosol] + XAN [cytosol] | several | 2.A.40.-.- | PEIHBN_05260 or PEIHBN_06995 | -
oligopeptide-transporting ATPase | H2O [cytosol] + ATP [cytosol] + Gly-Gln [extracellular] -> ADP [cytosol] + Phosphate [cytosol] + H+ [cytosol] + Gly-Gln [cytosol] | several | 3.6.3.23, 3.A.1.5.- | PEIHBN_05185 | -
allantoin transport in via proton symport | H+ [extracellular] + Allantoin [extracellular] <-> H+ [cytosol] + Allantoin [cytosol] | several | - | PEIHBN_10810 | -
riboflavin transport in via proton symport | H+ [extracellular] + Riboflavin [extracellular] <-> H+ [cytosol] + Riboflavin [cytosol] | several | - | PEIHBN_03365 | -
ATP phosphohydrolase (polar-amino-acid-importing) | H2O [cytosol] + ATP [cytosol] + L-Cysteine [extracellular] -> ADP [cytosol] + Phosphate [cytosol] + H+ [cytosol] + L-Cysteine [cytosol] | several | 3.6.3.21 | PEIHBN_11165 | -
D-alanine transport via proton symport | H+ [extracellular] + D-Alanine [extracellular] <-> H+ [cytosol] + D-Alanine [cytosol] | several | 2.A.3.1.- | PEIHBN_09110 or PEIHBN_09115 or PEIHBN_15365 | -
cytosine transport in via proton symport | H+ [extracellular] + Cytosine [extracellular] <-> H+ [cytosol] + Cytosine [cytosol] | several | - | PEIHBN_10810 | -
Thiamine transporter | H+ [extracellular] + Thiamin [extracellular] <-> H+ [cytosol] + Thiamin [cytosol] | several | - | PEIHBN_10810 | -
Maltose-ABC transport | H2O [cytosol] + ATP [cytosol] + Maltose [extracellular] -> ADP [cytosol] + Phosphate [cytosol] + H+ [cytosol] + Maltose [cytosol] | several | 3.6.3.18, 3.6.3.19, 3.A.1.1.- | (PEIHBN_04450 and PEIHBN_04455) or ((PEIHBN_07685 or PEIHBN_11745 or PEIHBN_14265) and (PEIHBN_07690 or PEIHBN_11750 or PEIHBN_14270)) | -
L-lactate reversible transport via proton symport | H+ [extracellular] + L-Lactate [extracellular] <-> H+ [cytosol] + L-Lactate [cytosol] | several | - | PEIHBN_03800 or PEIHBN_10780 | -
Isethionate transport via ABC system | H2O [cytosol] + ATP [cytosol] + Isethionate [extracellular] -> ADP [cytosol] + Phosphate [cytosol] + H+ [cytosol] + Isethionate [cytosol] | several | - | PEIHBN_10320 | -
butanesulfonate transport via ABC system | H2O [cytosol] + ATP [cytosol] + butanesulfonate [extracellular] -> ADP [cytosol] + Phosphate [cytosol] + H+ [cytosol] + butanesulfonate [cytosol] | several | - | PEIHBN_10320 | -
formate transport in via proton symport | Formate [extracellular] + H+ [extracellular] <-> Formate [cytosol] + H+ [cytosol] | several | - | PEIHBN_01930 | -
Gly-Try ABC transporters | H2O [cytosol] + ATP [cytosol] + Gly-Tyr [extracellular] -> ADP [cytosol] + Phosphate [cytosol] + H+ [cytosol] + Gly-Tyr [cytosol] | several | 3.A.1.5.- | PEIHBN_05185 | -
Proton sodium antiport | H+ [cytosol] + Na+ [extracellular] <-> H+ [extracellular] + Na+ [cytosol] | several | - | PEIHBN_10885 or PEIHBN_04615 | -
Cobalt-ABC transport | H2O [cytosol] + ATP [cytosol] + Co2+ [extracellular] -> ADP [cytosol] + Phosphate [cytosol] + H+ [cytosol] + Co2+ [cytosol] | several | - | PEIHBN_13080 | -
Glycine betaine transport via proton symport, reversible | H+ [extracellular] + BET [extracellular] <-> H+ [cytosol] + BET [cytosol] | several | 2.A.1.6.- | PEIHBN_09750 or PEIHBN_05645 | -
oligopeptide-transporting ATPase | H2O [cytosol] + ATP [cytosol] + Ala-Leu [extracellular] -> ADP [cytosol] + Phosphate [cytosol] + H+ [cytosol] + Ala-Leu [cytosol] | several | 3.6.3.23, 3.A.1.5.- | PEIHBN_05185 | -
cysteate transport via ABC system | H2O [cytosol] + ATP [cytosol] + L-Cysteate [extracellular] -> ADP [cytosol] + Phosphate [cytosol] + H+ [cytosol] + L-Cysteate [cytosol] | several | - | PEIHBN_10320 | -
oligopeptide-transporting ATPase | H2O [cytosol] + ATP [cytosol] + gly-asp-L [extracellular] -> ADP [cytosol] + Phosphate [cytosol] + H+ [cytosol] + gly-asp-L [cytosol] | several | 3.6.3.23 | PEIHBN_05185 | -
D-glucose transport via PEP:Pyr PTS | D-Glucose [extracellular] + Phosphoenolpyruvate [cytosol] -> Pyruvate [cytosol] + D-glucose-6-phosphate [cytosol] | several | - | (PEIHBN_00835 or PEIHBN_09840) and (PEIHBN_09835 or PEIHBN_09860) | -
phosphate transport in/out via three Na+ symporter | Phosphate [extracellular] + 3 Na+ [extracellular] -> Phosphate [cytosol] + 3 Na+ [cytosol] | several | 2.A.58.-.- | PEIHBN_06770 or PEIHBN_13690 | -
MOPS transport via ABC system | H2O [cytosol] + ATP [cytosol] + MOPS [extracellular] -> ADP [cytosol] + Phosphate [cytosol] + H+ [cytosol] + MOPS [cytosol] | several | - | PEIHBN_10320 | -
sulfoacetate transport via ABC system | H2O [cytosol] + ATP [cytosol] + Sulfoacetate [extracellular] -> ADP [cytosol] + Phosphate [cytosol] + H+ [cytosol] + Sulfoacetate [cytosol] | several | - | PEIHBN_10320 | -
Dipeptide transport via ABC system (gly-pro-L) | H2O [cytosol] + ATP [cytosol] + gly-pro-L [extracellular] -> ADP [cytosol] + Phosphate [cytosol] + H+ [cytosol] + gly-pro-L [cytosol] | several | 3.A.1.5.- | PEIHBN_05185 | -
magnesium transport in/out via permease (no H+) | Mg [cytosol] <-> Mg [extracellular] | several | 1.A.35.-.- | PEIHBN_08005 or PEIHBN_13340 | -
sulfate transport in via proton symport | Sulfate [extracellular] + H+ [extracellular] <-> Sulfate [cytosol] + H+ [cytosol] | several | 2.A.53.-.- | PEIHBN_05040 or PEIHBN_11800 | -
Tetrathionate oxidase, cytochrome-c reducing | 4 Sulfate [cytosol] + 20 H+ [extracellular] + 7 Cytochrome c2+ [cytosol] -> 10 H2O [cytosol] + Tetrathionate [cytosol] + 7 Cytochrome c3+ [cytosol] | several | - | - | -
Tetrathionate transport in via proton symport | H+ [extracellular] + Tetrathionate [extracellular] <-> H+ [cytosol] + Tetrathionate [cytosol] | several | - | - | -
Gly-Leu ABC transporters | H2O [cytosol] + ATP [cytosol] + Gly-Leu [extracellular] -> ADP [cytosol] + Phosphate [cytosol] + H+ [cytosol] + Gly-Leu [cytosol] | several | 3.A.1.5.- | PEIHBN_05185 | -
nonpolar-amino-acid-transporting ATPase | H2O [cytosol] + ATP [cytosol] + L-Isoleucine [extracellular] -> ADP [cytosol] + Phosphate [cytosol] + H+ [cytosol] + L-Isoleucine [cytosol] | several | 3.6.3.22 | PEIHBN_03370 and PEIHBN_03375 and PEIHBN_02255 and PEIHBN_03380 and PEIHBN_03390 and PEIHBN_03385 | -
Biotin ABC transporter | H2O [cytosol] + ATP [cytosol] + BIOT [extracellular] -> ADP [cytosol] + Phosphate [cytosol] + H+ [cytosol] + BIOT [cytosol] | several | - | PEIHBN_04595 or PEIHBN_05030 | -
Vitamin ABC transport | H2O [cytosol] + ATP [cytosol] + Vitamin B12 [extracellular] -> ADP [cytosol] + Phosphate [cytosol] + H+ [cytosol] + Vitamin B12 [cytosol] | several | - | PEIHBN_10505 and PEIHBN_10510 and PEIHBN_10515 | -
Dipeptide transport via ABC system (gly-glu) | H2O [cytosol] + ATP [cytosol] + gly-glu-L [extracellular] -> ADP [cytosol] + Phosphate [cytosol] + H+ [cytosol] + gly-glu-L [cytosol] | several | - | PEIHBN_05185 | -
L-valine transport in via proton symport | H+ [extracellular] + L-Valine [extracellular] <-> H+ [cytosol] + L-Valine [cytosol] | several | - | PEIHBN_04685 | -
methanesulfonate transport via ABC system | H2O [cytosol] + ATP [cytosol] + methanesulfonate [extracellular] -> ADP [cytosol] + Phosphate [cytosol] + H+ [cytosol] + methanesulfonate [cytosol] | several | - | PEIHBN_10320 | -
oligopeptide-transporting ATPase | H2O [cytosol] + ATP [cytosol] + Ala-Gln [extracellular] -> ADP [cytosol] + Phosphate [cytosol] + H+ [cytosol] + Ala-Gln [cytosol] | several | 3.6.3.23, 3.A.1.5.- | PEIHBN_05185 | -
Uracil permease | H+ [extracellular] + Uracil [extracellular] <-> H+ [cytosol] + Uracil [cytosol] | several | 2.A.40.-.- | PEIHBN_10810 or PEIHBN_05260 or PEIHBN_06995 or PEIHBN_08635 or PEIHBN_08635 | -
Dipeptide transport via ABC system (met-ala) | H2O [cytosol] + ATP [cytosol] + met-L-ala-L [extracellular] -> ADP [cytosol] + Phosphate [cytosol] + H+ [cytosol] + met-L-ala-L [cytosol] | several | 3.A.1.5.- | PEIHBN_05185 | -
nonpolar-amino-acid-transporting ATPase | H2O [cytosol] + ATP [cytosol] + L-Valine [extracellular] -> ADP [cytosol] + Phosphate [cytosol] + H+ [cytosol] + L-Valine [cytosol] | several | 3.6.3.22 | PEIHBN_03370 and PEIHBN_03375 and PEIHBN_02255 and PEIHBN_03380 and PEIHBN_03390 and PEIHBN_03385 | -
Dipeptide transport via ABC system (gly-asn) | H2O [cytosol] + ATP [cytosol] + gly-asn-L [extracellular] -> ADP [cytosol] + Phosphate [cytosol] + H+ [cytosol] + gly-asn-L [cytosol] | several | 3.A.1.5.- | PEIHBN_05185 | -
oligopeptide-transporting ATPase | H2O [cytosol] + ATP [cytosol] + Ala-His [extracellular] -> ADP [cytosol] + Phosphate [cytosol] + H+ [cytosol] + Ala-His [cytosol] | several | 3.6.3.23, 3.A.1.5.- | PEIHBN_05185 | -
Adenosylcobalamin transport via ABC system (periplasm) | H2O [cytosol] + ATP [cytosol] + Calomide [extracellular] -> ADP [cytosol] + Phosphate [cytosol] + H+ [cytosol] + Calomide [cytosol] | several | 3.6.3.33 | PEIHBN_10505 and PEIHBN_10510 and PEIHBN_10515 | -
choline transport via proton symport (periplasm) | H+ [extracellular] + Choline [extracellular] <-> H+ [cytosol] + Choline [cytosol] | several | - | PEIHBN_05645 | -
Cob(1)alamin transport via ABC system (periplasm) | H2O [cytosol] + ATP [cytosol] + Cbl [extracellular] -> ADP [cytosol] + Phosphate [cytosol] + H+ [cytosol] + Cbl [cytosol] | several | 3.6.3.33 | PEIHBN_10505 and PEIHBN_10510 and PEIHBN_10515 | -
Nitrate reductase (Ubiquinol-8) (periplasm) | H+ [extracellular] + Nitrate [cytosol] + Ubiquinol-8 [cytosol] -> H2O [cytosol] + Nitrite [cytosol] + Ubiquinone-8 [cytosol] | several | 1.7.99.4 | PEIHBN_13160 | -
Dimethyl sulfoxide reductase (Menaquinol 8) (periplasm) | DMSO [extracellular] + Menaquinol 8 [cytosol] -> H2O [extracellular] + Methyl sulfide [extracellular] + Menaquinone 8 [cytosol] | several | - | (PEIHBN_07130 or PEIHBN_10340) and (PEIHBN_07125 or PEIHBN_10345) | -
Dimethyl sulfide transport via diffusion (extracellular to periplasm) | Methyl sulfide [cytosol] <-> Methyl sulfide [extracellular] | several | - | - | -
L-carnitine outward transport (H+ antiport) | H+ [extracellular] + Carnitine [extracellular] <-> H+ [cytosol] + Carnitine [cytosol] | several | - | PEIHBN_05645 | -
NMN permease (periplasm) | Nicotinamide ribonucleotide [extracellular] <-> Nicotinamide ribonucleotide [cytosol] | several | - | PEIHBN_12255 | -
glycine transport in via sodium symport (periplasm) | Glycine [extracellular] + Na+ [extracellular] <-> Glycine [cytosol] + Na+ [cytosol] | several | - | PEIHBN_09110 or PEIHBN_09115 | -
chloride (Cl-1) transport via diffusion (extracellular to periplasm) | Cl- [extracellular] <-> Cl- [cytosol] | several | - | PEIHBN_04165 | -
Mercury (Hg+2) ABC transporter (periplasm) | H2O [cytosol] + ATP [cytosol] + Hg2+ [cytosol] -> ADP [cytosol] + Phosphate [cytosol] + H+ [cytosol] + Hg2+ [extracellular] | several | - | PEIHBN_02480 or PEIHBN_08275 or PEIHBN_11490 or PEIHBN_11500 | -
rxa45615_c | 2 H+ [cytosol] + 3 Na+ [cytosol] + 2 Reducedferredoxin [cytosol] + Methanophenazine [cytosol] <-> 2 H+ [extracellular] + 3 Na+ [extracellular] + 2 Oxidizedferredoxin [cytosol] + Dihydromethanophenazine [cytosol] | several | - | PEIHBN_07240 or PEIHBN_07235 or PEIHBN_07225 or PEIHBN_07245 or PEIHBN_07250 or PEIHBN_07230 | -
H2Ot5 | H2O [extracellular] <-> H2O [cytosol] | several | - | - | -
Ammonia transport via diffusion | NH3 [extracellular] <-> NH3 [cytosol] | several | - | - | -
acetate reversible transport via proton symport | Acetate [extracellular] + H+ [extracellular] <-> Acetate [cytosol] + H+ [cytosol] | several | 2.A.1.13.- | - | -
ATP phosphohydrolase (ferric-ion-transporting) | H2O [cytosol] + ATP [cytosol] + fe3 [extracellular] -> ADP [cytosol] + Phosphate [cytosol] + H+ [cytosol] + fe3 [cytosol] | several | 3.6.3.30, 7.2.2.e | - | -
O2 transport via diffusion | O2 [extracellular] -> O2 [cytosol] | several | - | - | -
CO2 transporter via diffusion | CO2 [extracellular] <-> CO2 [cytosol] | several | - | - | -
ethanol transport via diffusion (extracellular to periplasm) | Ethanol [cytosol] <-> Ethanol [extracellular] | several | - | - | -
TrnRxn_cpd03662 | n-Butanol [cytosol] <-> n-Butanol [extracellular] | several | - | - | -
acetaldehyde transport via diffusion (extracellular to periplasm) | Acetaldehyde [cytosol] <-> Acetaldehyde [extracellular] | several | - | - | -
hydrogen transport via diffusion (extracellular to periplasm) | H2 [cytosol] <-> H2 [extracellular] | several | - | - | -
D-lactate transport via proton symport (periplasm) | H+ [extracellular] + D-Lactate [extracellular] <-> H+ [cytosol] + D-Lactate [cytosol] | several | - | - | -
(R)-Propane-1,2-diol transport via diffusion (extracellular to periplasm) | (R)-1,2-Propanediol [cytosol] <-> (R)-1,2-Propanediol [extracellular] | several | - | - | -
h2s transport (periplasm) | H2S [cytosol] <-> H2S [extracellular] | several | - | - | -
sulfite transport via diffusion (extracellular to periplasm) | Sulfite [cytosol] <-> Sulfite [extracellular] | several | - | - | -
thiosulfate transport via diffusion (extracellular to periplasm) | H2S2O3 [cytosol] <-> H2S2O3 [extracellular] | several | - | - | -
melibiose transport in via symport | H+ [extracellular] + Melibiose [extracellular] -> Melibiose [cytosol] + H+ [cytosol] | several | - | - | -
ornithine transport via ABC system | H2O [cytosol] + ATP [cytosol] + Ornithine [extracellular] -> ADP [cytosol] + Phosphate [cytosol] + Ornithine [cytosol] + H+ [cytosol] | several | 3.6.3.21 | PEIHBN_09130 | -
arginine/ornithine antiporter (periplasm) | L-Arginine [extracellular] + Ornithine [cytosol] <-> L-Arginine [cytosol] + Ornithine [extracellular] | several | - | PEIHBN_14370 | -
Copper transport via ABC system | H2O [cytosol] + ATP [cytosol] + Cu2+ [extracellular] -> ADP [cytosol] + Phosphate [cytosol] + Cu2+ [cytosol] + H+ [cytosol] | several | - | PEIHBN_02480 or PEIHBN_08275 or PEIHBN_11490 or PEIHBN_11500 | -
Copper-transporting ATPase | H2O [cytosol] + ATP [cytosol] + Cu2+ [cytosol] -> ADP [cytosol] + Phosphate [cytosol] + Cu2+ [extracellular] + H+ [cytosol] | several | 3.6.3.-, 3.6.3.4, 3.A.3.-.- | PEIHBN_02480 or PEIHBN_08275 or PEIHBN_11490 or PEIHBN_11500 | -
iron (II) transport via ABC system | H2O [cytosol] + ATP [cytosol] + Fe2+ [extracellular] -> ADP [cytosol] + Phosphate [cytosol] + H+ [cytosol] + Fe2+ [cytosol] | several | - | PEIHBN_01380 or PEIHBN_10730 | -
iron (II) transport via diffusion (extracellular to periplasm) | Fe2+ [cytosol] <-> Fe2+ [extracellular] | several | - | PEIHBN_01380 or PEIHBN_10730 or PEIHBN_01380 or PEIHBN_10730 | -
ATP phosphohydrolase (polar-amino-acid-importing) | H2O [cytosol] + ATP [cytosol] + L-Lysine [extracellular] -> ADP [cytosol] + Phosphate [cytosol] + L-Lysine [cytosol] + H+ [cytosol] | several | 3.6.3.21 | PEIHBN_09130 | -
L-lysine transport out via proton antiport reversible | L-Lysine [cytosol] + H+ [extracellular] -> L-Lysine [extracellular] + H+ [cytosol] | several | - | PEIHBN_13700 | -
Zn2+-exporting ATPase | H2O [cytosol] + ATP [cytosol] + Zn2+ [cytosol] <-> ADP [cytosol] + Phosphate [cytosol] + Zn2+ [extracellular] + H+ [cytosol] | several | 3.6.3.5, 7.2.2.j | PEIHBN_03605 | -
Zn2+:proton symport | Zn2+ [extracellular] + H+ [extracellular] -> Zn2+ [cytosol] + H+ [cytosol] | several | - | PEIHBN_07860 or PEIHBN_13730 | -

Genes: PEIHBN_13655, PEIHBN_09130, PEIHBN_12395, PEIHBN_12400, PEIHBN_12375, PEIHBN_12405, PEIHBN_02480, PEIHBN_08275, PEIHBN_11490, PEIHBN_11500, PEIHBN_09750, PEIHBN_05185, PEIHBN_09835, PEIHBN_09860, PEIHBN_03605, PEIHBN_02710, PEIHBN_07165, PEIHBN_09845, PEIHBN_08560, PEIHBN_10570, PEIHBN_11695, PEIHBN_04615, PEIHBN_03370, PEIHBN_03375, PEIHBN_02255, PEIHBN_03380, PEIHBN_03390, PEIHBN_03385, PEIHBN_04685, PEIHBN_08700, PEIHBN_08330, PEIHBN_13135, PEIHBN_08320, PEIHBN_08325, PEIHBN_08335, PEIHBN_13140, PEIHBN_10320, PEIHBN_01380, PEIHBN_10730, PEIHBN_10365, PEIHBN_10370, PEIHBN_01520, PEIHBN_02060, PEIHBN_06765, PEIHBN_01505, PEIHBN_02075, PEIHBN_01515, PEIHBN_02065, PEIHBN_01510, PEIHBN_02070, PEIHBN_01460, PEIHBN_02120, PEIHBN_02245, PEIHBN_02350, PEIHBN_03230, PEIHBN_04220, PEIHBN_04340, PEIHBN_04985, PEIHBN_05090, PEIHBN_05095, PEIHBN_06365, PEIHBN_06470, PEIHBN_06525, PEIHBN_06795, PEIHBN_06850, PEIHBN_09175, PEIHBN_10295, PEIHBN_11000, PEIHBN_12655, PEIHBN_12870, PEIHBN_13075, PEIHBN_13080, PEIHBN_13515, PEIHBN_15020, PEIHBN_15280, PEIHBN_05380, PEIHBN_12430, PEIHBN_08945, PEIHBN_08935, PEIHBN_07085, PEIHBN_08940, PEIHBN_05365, PEIHBN_09110, PEIHBN_09115, PEIHBN_15365, PEIHBN_00075, PEIHBN_00080, PEIHBN_13125, PEIHBN_05260, PEIHBN_06995, PEIHBN_10810, PEIHBN_03365, PEIHBN_11165, PEIHBN_10940, PEIHBN_04450, PEIHBN_04455, PEIHBN_07685, PEIHBN_11745, PEIHBN_14265, PEIHBN_07690, PEIHBN_11750, PEIHBN_14270, PEIHBN_03800, PEIHBN_10780, PEIHBN_01930, PEIHBN_10885, PEIHBN_05645, PEIHBN_00835, PEIHBN_09840, PEIHBN_06770, PEIHBN_13690, PEIHBN_10400, PEIHBN_08005, PEIHBN_13340, PEIHBN_05040, PEIHBN_11800, PEIHBN_04595, PEIHBN_05030, PEIHBN_10505, PEIHBN_10510, PEIHBN_10515, PEIHBN_08635, PEIHBN_13700, PEIHBN_13160, PEIHBN_07130, PEIHBN_10340, PEIHBN_07125, PEIHBN_10345, PEIHBN_14370, PEIHBN_12255, PEIHBN_04165, PEIHBN_07860, PEIHBN_13730, PEIHBN_07240, PEIHBN_07235, PEIHBN_07225, PEIHBN_07245, PEIHBN_07250, PEIHBN_07230